Glutathione metabolism in Salmonella enterica subsp enterica serovar Newport str Levine 1
Subsystem of AGORA2 Salmonella enterica subsp enterica serovar Newport str Levine 1, a genome-scale metabolic model of Salmonella enterica subsp enterica serovar Newport str Levine 1, version 2.01. It holds 13 reactions and 24 genes.

1. Alanyl Aminopeptidase (Cys-Gly), EC 3.4.11.1, 3.4.11.2, 3.4.11.23, 3.4.13.-, 3.4.13.18
   L-cysteinylglycine + Water => L-cysteine + Glycine  (cytosol)
   Genes: (WP_001018214.1 or SEENLE01_RS19475) or SEENLE01_RS21355 or SEENLE01_RS14880 or SEENLE01_RS18890 or SEENLE01_RS15815 or (SEENLE01_RS06550 or WP_000133541.1) or (SEENLE01_RS15815 or SEENLE01_RS21080)
   Rhea 28786; KEGG R00899; MetaNetX MNXR95828

2. Gamma-Glutamylcysteine Synthetase, EC 6.3.2.2
   ATP + L-cysteine + L-glutamate => ADP + gamma-L-Glutamyl-L-cysteine + proton + hydrogenphosphate  (cytosol)
   Genes: WP_001196918.1 or WP_000611821.1 or SEENLE01_RS05360
   Rhea 13288; KEGG R00894; MetaNetX MNXR100074

3. Glutathione Synthetase, EC 6.3.2.3
   ATP + gamma-L-Glutamyl-L-cysteine + Glycine => ADP + Reduced glutathione + proton + hydrogenphosphate  (cytosol)
   Genes: SEENLE01_RS03835 or WP_000593248.1
   Rhea 13560; KEGG R00497; MetaNetX MNXR100450

4. Glutathione: 15-HPETE oxidoreductase
   15(S)-HPETE(1-) + 2 Reduced glutathione <=> Oxidized glutathione + Water + (15S)-15-Hydroxy-5,8,11-cis-13-trans-eicosatetraenoate  (cytosol)
   Genes: SEENLE01_RS12975 or WP_001181565.1

5. glutathione disulfide reductase, EC 1.8.1.7
   2 Reduced glutathione + Nicotinamide adenine dinucleotide phosphate <=> Oxidized glutathione + proton + Nicotinamide adenine dinucleotide phosphate - reduced  (cytosol)
   Genes: SEENLE01_RS01235
   MetaNetX MNXR2826

6. Glutathione Peroxidase, EC 1.11.1.9
   2 Reduced glutathione + Hydrogen peroxide => Oxidized glutathione + 2 Water  (cytosol)
   Genes: (SEENLE01_RS12975 or WP_001181565.1) or (SEENLE01_RS12975 or WP_001181565.1)
   MetaNetX MNXR2828

7. Glutathione:poly(4-glutamyl-cysteinyl)glycine 4-glutamylcysteinyltransferase
   (gamma-Glutamylcysteine)n-glycine + Reduced glutathione <=> [Glu(-Cys)]n+1-Gly + Glycine  (cytosol)
   Genes: WP_000805108.1

8. (5-L-Glutamyl)-L-Amino-Acid 5-Glutamyltransferase (Cyclizing), EC 2.3.2.4
   gamma-L-Glutamyl-L-cysteine => 5-oxoprolinate + L-cysteine  (cytosol)
   Genes: WP_001219167.1
   KEGG R02743; MetaNetX MNXR105350

9. 5-Oxoproline Amidohydrolase (ATP-Hydrolysing) (Ir), EC 3.5.2.9
   5-oxoprolinate + ATP + 2 Water => ADP + L-glutamate + proton + hydrogenphosphate  (cytosol)
   Genes: SEENLE01_RS03925 or WP_000105550.1
   MetaNetX MNXR33124

10. (5-Glutamyl)-peptide:amino-acid 5-glutamyltransferase, EC 2.3.2.2
   L-3-Cyanoalanine + L-glutamate + proton <=> gamma-Glutamyl-beta-cyanoalanine + Water  (cytosol)
   Genes: SEENLE01_RS01460
   MetaNetX MNXR74185

11. (5-Glutamyl)-peptide:amino-acid 5-glutamyltransferase, EC 2.3.2.2
   L-3-Cyanoalanine + L-glutamate + 2 proton => gamma-Glutamyl-3-aminopropiononitrile + Carbon dioxide + Water  (cytosol)
   Genes: SEENLE01_RS01460
   MetaNetX MNXR79647

12. Gamma-glutamyltransferase, EC 2.3.2.2
   L-cysteinylglycine + L-glutamate => Reduced glutathione + Water  (cytosol)
   Genes: SEENLE01_RS01460
   MetaNetX MNXR31648

13. trypanothione:hydroperoxide oxidoreductase
   N1,N8-Bis(glutathionyl)spermidine + Hydroperoxide <=> Water + ROH + Trypanothione disulfide  (cytosol)
   Genes: WP_000152297.1 or WP_001068686.1